One subsystem of AGORA2 Helicobacter pylori UM299, a genome-scale metabolic model of Helicobacter pylori UM299, version 2.01: 10 reactions and 12 genes.
Reactions are grouped by the subsystem they have in other AGORA2 strains.

1. 3-deoxy-D-arabino-heptulosonate 7-phosphate synthetase, EC 4.1.2.15
   D-Erythrose 4-phosphate + H2O + Phosphoenolpyruvate → 2-Dehydro-3-deoxy-D-arabino-heptonate 7-phosphate + phosphate  (cytoplasm)
   Genes: unknown gene and K749_RS02115 and unknown gene
   MetaNetX MNXR1486

2. 3-dehydroquinate synthase, EC 4.2.3.4
   2-Dehydro-3-deoxy-D-arabino-heptonate 7-phosphate → 3-Dehydroquinate + phosphate  (cytoplasm)
   Genes: K749_RS01360 or WP_015645397.1
   MetaNetX MNXR1594

3. 3-dehydroquinate dehydratase, irreversible, EC 4.2.1.10
   3-Dehydroquinate → 3-Dehydroshikimate + H2O  (cytoplasm)
   Genes: K749_RS00745 or aroQ
   MetaNetX MNXR55233

4. shikimate dehydrogenase, EC 1.1.1.25
   3-Dehydroshikimate + H+ + NADPH ⇌ NADP+ + Shikimate  (cytoplasm)
   Genes: K749_RS04495 or WP_015645880.1
   MetaNetX MNXR55917

5. shikimate kinase, EC 2.7.1.71
   ATP + Shikimate → ADP + H+ + Shikimate 5-phosphate  (cytoplasm)
   Genes: 1321938.4.991_1.peg
   MetaNetX MNXR4842

6. 3-phosphoshikimate 1-carboxyvinyltransferase, EC 2.5.1.19
   Phosphoenolpyruvate + Shikimate 5-phosphate ⇌ 5-O-(1-Carboxyvinyl)-3-phosphoshikimate + phosphate  (cytoplasm)
   Genes: 1321938.4.94_6.peg
   MetaNetX MNXR4464

7. chorismate synthase, EC 4.2.3.5
   5-O-(1-Carboxyvinyl)-3-phosphoshikimate → chorismate + phosphate  (cytoplasm)
   Genes: 1321938.4.415_9.peg
   MetaNetX MNXR1160

8. chorismate mutase, EC 5.4.99.5
   chorismate → Prephenate  (cytoplasm)
   Genes: 1321938.4.423_10_21.peg or 1321938.4.848_10.peg
   MetaNetX MNXR1159

9. L-arogenate:2-oxoglutarate aminotransferase, EC 2.6.1.57
   L-Arogenate + Oxaloacetate ⇌ L-aspartate + Prephenate  (cytoplasm)
   Genes: 1321938.4.423_10_21.peg
   MetaNetX MNXR8691

10. Phenylalanine Transaminase, EC 2.6.1.1, 2.6.1.42, 2.6.1.5, 2.6.1.57, 2.6.1.58, 2.6.1.9
   2-Oxoglutarate + L-phenylalanine ⇌ L-glutamate + keto-phenylpyruvate  (cytoplasm)
   Genes: 1321938.4.423_10_21.peg
   Rhea 25155; KEGG R00694; MetaNetX MNXR102631

Subsystem: Phenylalanine metabolism